glucosinolate biosynthesis from pentahomomethionine in Limosilactobacillus reuteri
Subsystem of I49 (AGStecher/OMM12-Resource), a genome-scale metabolic model of Limosilactobacillus reuteri. It holds 7 reactions and 1 gene.

reaction | equation | compartment | EC | gene rule | PMID
L-Cysteine hydrogen-sulfide-lyase (deaminating; pyruvate-forming) | H2O + L-Cysteine => H+ + Pyruvate + NH3 + H2S | cytosol | 4.4.1.1, 4.2.1.15 | QQR15313_1 | -
L-Cystine L-Cysteine-lyase (deaminating) | H2O + L-Cystine <=> Pyruvate + NH3 + Thiocysteine | cytosol | 4.4.1.1, 4.2.1.15 | QQR15313_1 | -
Cystathionine L-homocysteine-lyase (deaminating) | H2O + Cystathionine => Pyruvate + NH3 + Homocysteine | cytosol | 4.4.1.13, 4.4.1.6, 4.4.1.8 | QQR15313_1 | -
Selenocystathionine L-homocysteine-lyase (deaminating) | H2O + Selenocystathionine => Pyruvate + NH3 + Selenohomocysteine | cytosol | 4.4.1.13, 4.4.1.6, 4.4.1.8 | QQR15313_1 | -
S-Alkyl-L-cysteine alkylthiol-lyase (deaminating) | H2O + H+ + S-Alkyl-L-cysteine => Pyruvate + NH3 + Alkyl thiol | cytosol | 4.4.1.13, 4.4.1.6, 4.4.1.8 | QQR15313_1 | -
RS-CH2-CH(NH3+)COO- thiol-lyase (deaminating) | H2O + H+ + S-Aryl-L-cysteine => Pyruvate + NH3 + RSH | cytosol | 4.4.1.13, 4.4.1.6, 4.4.1.8 | QQR15313_1 | -
L-cystathionine L-homocysteine-lyase (deaminating; pyruvate-forming) | H2O + (2R)-2-azaniumyl-4-{[(2R)-2-azaniumyl-2-carboxylatoethyl]sulfanyl}butanoate => Pyruvate + NH3 + Homocysteine | cytosol | 4.4.1.13, 4.4.1.6, 4.4.1.8 | QQR15313_1 | -